One subsystem of blankName (saracardoso/Metabolic_Models), a genome-scale metabolic model of Homo sapiens: 61 reactions and 39 genes.

1. MAR01305, EC 1.14.99.1
   arachidonate + 2 O2 → prostaglandin G2  (endoplasmic reticulum)
   Genes: PTGS2 or PTGS1
   Evidence: PMID 4521806, 4776443
   KEGG R01590; MetaNetX MNXR124630 Closed in the default model.

2. MAR01307, EC 1.14.99.1
   2 H+ + prostaglandin G2 → H2O + prostaglandin H2  (endoplasmic reticulum)
   Genes: PTGS2 or PTGS1
   Evidence: PMID 4514999
   MetaNetX MNXR124631 Closed in the default model.

3. MAR01308, EC 5.3.99.4
   prostaglandin H2 → prostaglandin I2  (endoplasmic reticulum)
   Genes: PTGIS
   Evidence: PMID 15115769
   Rhea 23581, 23580; KEGG R02267; MetaNetX MNXR107419 Closed in the default model.

4. MAR01313, EC 5.3.99.5
   prostaglandin H2 → thromboxane A2  (endoplasmic reticulum)
   Genes: TBXAS1
   Evidence: PMID 7925341, 11465543
   Rhea 17138, 17137; KEGG R02268; MetaNetX MNXR107420

5. MAR01315
   H2O + thromboxane A2 → thromboxane B2  (endoplasmic reticulum)
   KEGG R03878; MetaNetX MNXR108496 Closed in the default model.

6. MAR01310
   6-oxo-prostaglandin F1alpha → H2O + prostaglandin I2  (endoplasmic reticulum)
   Evidence: PMID 10534257
   KEGG R03521; MetaNetX MNXR103762 Closed in the default model.

7. NAD Dependent 11-Hydroxythromboxane B2 Dehydrogenase
   11-dehydro-thromboxane B2 + H+ + NADH ⇌ NAD+ + thromboxane B2  (cytosol)
   Rhea 52315, 52312; KEGG R05060; MetaNetX MNXR109296

8. MAR01319
   6-oxo-prostaglandin E1 + H+ + NADH ⇌ 6-oxo-prostaglandin F1alpha + NAD+  (cytosol)

9. MAR01318
   6-oxo-prostaglandin F1alpha → H2O + prostaglandin I2  (cytosol)
   KEGG R03521; MetaNetX MNXR103762 Closed in the default model.

10. MAR01320
   6-oxo-prostaglandin F1alpha + 2 H+ + 2 NADH ⇌ H2O + 2 NAD+ + prostaglandin F1alpha  (cytosol)

11. MAR01321, EC 4.2.1.-
   H2O + prostaglandin A2 → prostaglandin E2  (cytosol)
   Genes: RPP14 or SCARF2
   Evidence: PMID 10200320, 234423
   Rhea 50539, 50536; KEGG R02583; MetaNetX MNXR107594 Closed in the default model.

12. MAR01324
   H2O + prostaglandin B2 ⇌ prostaglandin E2  (cytosol)
   Evidence: PMID 11447235
   MetaNetX MNXR103603

13. MAR01341, EC 3.1.-.-
   H2O + prostaglandin-PGE2-glyceryl ester ⇌ glycerol + H+ + prostaglandin E2  (cytosol)
   Evidence: PMID 11447235

14. MAR01342, EC 3.1.-.-
   H2O + prostaglandin-PGE2-1-glyceryl ester ⇌ glycerol + H+ + prostaglandin E2  (cytosol)
   Evidence: PMID 11447235
   MetaNetX MNXR103601

15. MAR01343, EC 3.1.-.-
   H2O + prostaglandin-PGE2-3-glyceryl ester ⇌ glycerol + H+ + prostaglandin E2  (cytosol)
   Evidence: PMID 11447235
   MetaNetX MNXR103602

16. MAR01322, EC 5.3.-.-
   prostaglandin A2 → prostaglandin C2  (cytosol)
   Evidence: PMID 234423
   Rhea 50543, 50540; KEGG R05056; MetaNetX MNXR103969 Closed in the default model.

17. MAR01323, EC 5.3.3.9
   prostaglandin B2 → prostaglandin C2  (cytosol)
   Evidence: PMID 234423
   Rhea 50547, 50544; KEGG R05057; MetaNetX MNXR103970 Closed in the default model.

18. MAR01328
   15-keto-prostaglandin F2alpha + H+ + NADH ⇌ NAD+ + prostaglandin F2alpha  (cytosol)
   KEGG R02683; MetaNetX MNXR107665

19. MAR01325, EC 1.1.1.188
   NAD+ + prostaglandin F2alpha → H+ + NADH + prostaglandin H2  (cytosol)
   Genes: AKR1C3
   KEGG R02264; MetaNetX MNXR107416

20. MAR01312, EC 5.3.99.3
   prostaglandin H2 → prostaglandin E2  (cytosol)
   Genes: PTGES3 or PTGES2 or PTGES
   Evidence: PMID 10922363
   Rhea 12894, 12893; KEGG R02265; MetaNetX MNXR107417 Closed in the default model.

21. MAR01330, EC 5.3.99.2
   prostaglandin H2 → prostaglandin D2  (cytosol)
   Genes: PTGDS or HPGDS
   Rhea 10601, 10600; KEGG R02266; MetaNetX MNXR107418 Closed in the default model.

22. MAR01329, EC 1.1.1.188
   H+ + NADPH + prostaglandin D2 ⇌ NADP+ + prostaglandin F2alpha  (cytosol)
   Genes: AKR1C3
   Rhea 10143, 10140; KEGG R02684; MetaNetX MNXR107666

23. MAR01326, EC 1.1.1.188
   NADP+ + prostaglandin F2alpha → H+ + NADPH + prostaglandin H2  (cytosol)
   Genes: AKR1C3
   Evidence: PMID 12543809, 7948008
   Rhea 45313, 45312; KEGG R02264; MetaNetX MNXR107416

24. MAR01339, EC 5.3.99.5
   12(S)-HHT + H+ + malonic-dialdehyde ⇌ prostaglandin H2  (cytosol)
   Genes: TBXAS1
   Evidence: PMID 6812567, 6440597, 11097184, 6440597
   MetaNetX MNXR103501

25. MAR01327, EC 1.1.1.184, 1.1.1.189
   NADP+ + prostaglandin F2alpha → H+ + NADPH + prostaglandin E2  (cytosol)
   Genes: DHRS4 or CBR1 or CBR3 or AKR1C3
   Rhea 24509, 24508; KEGG R02581; MetaNetX MNXR107593

26. MAR01336
   15-dehydro-prostaglandin D2 + H+ + NADPH ⇌ NADP+ + prostaglandin D2  (cytosol)
   KEGG R02800; MetaNetX MNXR107732

27. MAR01338
   15-deoxy-delta-12,14-PGD2 + H2O ⇌ prostaglandin D2  (cytosol)

28. MAR01383
   9-deoxy-delta12-PGD2 + H2O ⇌ 2 H+ + prostaglandin D2  (cytosol)
   Evidence: PMID 9755286
   MetaNetX MNXR103953

29. MAR01333
   H2O + prostaglandin J2 ⇌ prostaglandin D2  (endoplasmic reticulum)
   Evidence: PMID 9755286, 10200320, 10200320, 11786541, 8521498, 8521498, 11786541
   Rhea 50559, 50556; KEGG R02801; MetaNetX MNXR103606, MNXR107733

30. MAR01334
   15-deoxy-PGD2 + H2O → prostaglandin D2  (cytosol)
   Evidence: PMID 8521498, 11786541
   MetaNetX MNXR103895 Closed in the default model.

31. MAR01335
   delta-12-prostaglandin J2 + H2O → prostaglandin D2  (endoplasmic reticulum)
   Evidence: PMID 9755286
   KEGG R02801; MetaNetX MNXR103947 Closed in the default model.

32. MAR01337
   13,14-dihydro-15-keto-PGD2 ⇌ 15-dehydro-prostaglandin D2 + 2 H+  (cytosol)

33. MAR01344, EC 1.1.1.141
   15-oxo-prostaglandin E2-glyceryl ester + H+ + NADPH ⇌ NADP+ + prostaglandin-PGE2-glyceryl ester  (cytosol)
   Genes: HPGD

34. MAR01345
   H2O + prostaglandin-PGB2-glyceryl ester ⇌ prostaglandin-PGE2-glyceryl ester  (cytosol)
   Evidence: PMID 11447235
   MetaNetX MNXR103604

35. MAR01347, EC 3.5.1.99
   2-arachidonoylglycerol + H2O → arachidonate + glycerol + H+  (cytosol)
   Genes: FAAH
   Evidence: PMID 12023533, 11585048
   MetaNetX MNXR103699 Closed in the default model.

36. MAR01346, EC 3.5.1.99
   arachidonate + ethanolamine → anandamide + H2O  (cytosol)
   Genes: FAAH
   Evidence: PMID 11585048, 12023533, 12060782, 11585048
   KEGG R09536; MetaNetX MNXR103590

37. MAR01364
   arachidonate + O2- → 12-peroxy-(5Z,8Z,10E,14Z)-eicosatetraenoate + H+  (cytosol)
   Evidence: PMID 2123555 Closed in the default model.

38. MAR01365
   12-peroxy-(5Z,8Z,10E,14Z)-eicosatetraenoate + ascorbate + O2 → 11,15-cyclo-12,14-cycloperoxy-8-hydroperoxy-(5Z,9E)-eicosadienoate + monodehydroascorbate  (cytosol)
   Evidence: PMID 2123555

39. MAR01366
   11,15-cyclo-12,14-cycloperoxy-8-hydroperoxy-(5Z,9E)-eicosadienoate + 4 H+ ⇌ 11,15-cyclo-8,12,14-trihydroxy-(5Z,9E)-eicosadienoic acid + H2O  (cytosol)
   Evidence: PMID 2123555

40. MAR01350, EC 1.14.99.1
   2-arachidonoylglycerol + O2 → 12-hydroperoxyeicosatetraenoate-glyceryl-ester  (cytosol)
   Genes: PTGS2 or PTGS1
   Evidence: PMID 12244105
   MetaNetX MNXR103599

41. MAR01370, EC 2.5.1.18
   GSH + prostaglandin A2 ⇌ S-(PGA2)-glutathione  (cytosol)
   Genes: MGST1 or GSTO2 or GSTP1 or MGST2 or GSTT2 or GSTZ1 or GSTT2B or GSTM1 or GSTM5 or GSTM3 or MGST3 or PTGES or GSTO1 or HPGDS or GSTM4 or GSTA4 or GSTA3 or GSTA5 or GSTK1 or GSTM2 or GSTA1 or GSTA2
   Evidence: PMID 9755286
   MetaNetX MNXR103959

42. MAR01374
   15-deoxy-delta-12,14-PGJ2 + H2O ⇌ delta-12-prostaglandin J2  (cytosol)
   KEGG R07067; MetaNetX MNXR110775

43. MAR01373
   delta-12-prostaglandin J2 ⇌ prostaglandin J2  (cytosol)
   KEGG R05058; MetaNetX MNXR103894

44. MAR01332
   H2O + prostaglandin J2 → prostaglandin D2  (cytosol)
   Evidence: PMID 9755286, 10200320, 10200320, 11786541, 8521498, 8521498, 11786541
   Rhea 50559, 50556; KEGG R02801; MetaNetX MNXR103606, MNXR107733 Closed in the default model.

45. MAR01367, EC 1.1.1.188, 2.5.1.18
   GSH + prostaglandin J2 ⇌ S-(PGJ2)-glutathione  (cytosol)
   Genes: MGST1 or GSTO2 or GSTP1 or MGST2 or GSTT2 or GSTZ1 or GSTT2B or GSTM1 or GSTM5 or GSTM3 or MGST3 or PTGES or GSTO1 or HPGDS or GSTM4 or GSTA4 or GSTA3 or GSTA5 or AKR1C3 or GSTK1 or GSTM2 or GSTA1 or GSTA2
   Evidence: PMID 9755286, 9755286
   MetaNetX MNXR103951

46. MAR01375
   15-deoxy-prostaglandin J2 + H2O ⇌ prostaglandin J2  (cytosol)
   Evidence: PMID 10200320, 8521498, 11786541
   MetaNetX MNXR103607

47. MAR01379, EC 2.5.1.18
   delta-12-prostaglandin J2 + GSH ⇌ S-(9-deoxy-delta9,12-PGD2)-glutathione  (cytosol)
   Genes: MGST1 or GSTO2 or GSTP1 or MGST2 or GSTT2 or GSTZ1 or GSTT2B or GSTM1 or GSTM5 or GSTM3 or MGST3 or PTGES or GSTO1 or HPGDS or GSTM4 or GSTA4 or GSTA3 or GSTA5 or GSTK1 or GSTM2 or GSTA1 or GSTA2
   Evidence: PMID 9755286
   MetaNetX MNXR103952

48. MAR01382, EC 1.1.1.188
   H+ + NADPH + S-(9-deoxy-delta9,12-PGD2)-glutathione ⇌ NADP+ + S-(11-OH-9-deoxy-delta9,12-PGD2)-glutathione  (cytosol)
   Genes: AKR1C3
   Evidence: PMID 9755286
   MetaNetX MNXR103954

49. MAR01376
   15-deoxy-prostaglandin J2 + H2O → delta-12-prostaglandin J2  (cytosol)
   Evidence: PMID 11786541, 8521498, 11786541, 8521498
   MetaNetX MNXR103896 Closed in the default model.

50. MAR01384, EC 2.5.1.18
   9-deoxy-delta12-PGD2 + GSH ⇌ S-(9-deoxy-delta12-PGD2)-glutathione  (cytosol)
   Genes: MGST1 or GSTO2 or GSTP1 or MGST2 or GSTT2 or GSTZ1 or GSTT2B or GSTM1 or GSTM5 or GSTM3 or MGST3 or PTGES or GSTO1 or HPGDS or GSTM4 or GSTA4 or GSTA3 or GSTA5 or GSTK1 or GSTM2 or GSTA1 or GSTA2
   Evidence: PMID 9755286
   MetaNetX MNXR103950

51. MAR01387, EC 1.1.1.188
   H+ + NADPH + S-(9-deoxy-delta12-PGD2)-glutathione ⇌ NADP+ + S-(11-hydroxy-9-deoxy-delta12-PGD2)-glutathione  (cytosol)
   Genes: AKR1C3
   Evidence: PMID 9755286
   MetaNetX MNXR103955

52. MAR01388, EC 1.13.11.33
   dihomo-gamma-linolenate + O2 → 15-HpETrE  (cytosol)
   Genes: ALOX15 or ALOX15B Closed in the default model.

53. MAR01389
   15(S)-HETrE + H2O → 15-HpETrE + 2 H+  (cytosol)
   Evidence: PMID 10617998, 1329675
   MetaNetX MNXR103972 Closed in the default model.

54. MAR01390, EC 1.14.99.1
   dihomo-gamma-linolenate + 2 O2 → prostaglandin G1  (cytosol)
   Genes: PTGS2 or PTGS1
   Evidence: PMID 9115911, 9732298
   MetaNetX MNXR103973 Closed in the default model.

55. MAR01391, EC 1.14.99.1
   dihomo-gamma-linolenate + 2 O2 → prostaglandin G1  (endoplasmic reticulum)
   Genes: PTGS2 or PTGS1
   Evidence: PMID 9115911, 9732298
   MetaNetX MNXR103973

56. MAR01393, EC 1.14.99.1
   2 H+ + prostaglandin G1 ⇌ H2O + prostaglandin H1  (endoplasmic reticulum)
   Genes: PTGS2 or PTGS1

57. MAR01395, EC 4.2.1.-
   H2O + prostaglandin A1 → prostaglandin E1  (cytosol)
   Genes: RPP14 or SCARF2
   Evidence: PMID 234423
   Rhea 50551, 50548; MetaNetX MNXR103971 Closed in the default model.

58. MAR01394, EC 5.3.99.3
   prostaglandin E1 → prostaglandin H1  (cytosol)
   Genes: PTGES3 or PTGES2 or PTGES
   Evidence: PMID 9732298, 9115911
   Rhea 50439, 50436; MetaNetX MNXR103985 Closed in the default model.

59. MAR01398, EC 2.5.1.18
   GSH + prostaglandin A1 ⇌ S-(PGA1)-glutathione  (cytosol)
   Genes: MGST1 or GSTO2 or GSTP1 or MGST2 or GSTT2 or GSTZ1 or GSTT2B or GSTM1 or GSTM5 or GSTM3 or MGST3 or PTGES or GSTO1 or HPGDS or GSTM4 or GSTA4 or GSTA3 or GSTA5 or GSTK1 or GSTM2 or GSTA1 or GSTA2
   Evidence: PMID 9755286
   MetaNetX MNXR103961

60. MAR01401, EC 5.3.3.9
   prostaglandin A1 → prostaglandin C1  (cytosol)
   Evidence: PMID 234423
   Rhea 10463, 10460; KEGG R04565; MetaNetX MNXR103960 Closed in the default model.

61. MAR01402, EC 5.3.3.9
   prostaglandin B1 → prostaglandin C1  (cytosol)
   Evidence: PMID 234423
   Rhea 50555, 50552; MetaNetX MNXR103968 Closed in the default model.

Genes: PTGS2, PTGS1, PTGIS, PTGES3, PTGES2, PTGES, TBXAS1, RPP14, SCARF2, AKR1C3, DHRS4, CBR1, CBR3, PTGDS, HPGDS, HPGD, FAAH, MGST1, GSTO2, GSTP1, MGST2, GSTT2, GSTZ1, GSTT2B, GSTM1, GSTM5, GSTM3, MGST3, GSTO1, GSTM4, GSTA4, GSTA3, GSTA5, GSTK1, GSTM2, GSTA1, GSTA2, ALOX15, ALOX15B

Subsystem: Prostaglandin biosynthesis